Oscillatoria-nigro-viridis (paromita98/RECONSTRUCTION-OF-GENOME-SCALE-METABOLIC-MODEL): formaldehyde oxidation I
Organism: an organism or community that the file does not name
8 reactions and 3 genes.

1. D-glucose-6-phosphate aldose-ketose-isomerase, EC 5.3.1.9
   D-glucose-6-phosphate ⇌ D-fructose-6-phosphate  (cytosol)
   Genes: NC_019729_1_5842249_5843790

2. beta-D-Glucose 6-phosphate ketol-isomerase, EC 5.3.1.9
   beta-D-Glucose 6-phosphate ⇌ D-fructose-6-phosphate  (cytosol)
   Genes: NC_019729_1_5842249_5843790

3. D-glucose-6-phosphate:NADP+ 1-oxidoreductase, EC 1.1.1.49
   NADP + D-glucose-6-phosphate ⇌ H+ + NADPH + 6-phospho-D-glucono-1-5-lactone  (cytosol)
   Genes: NC_019729_1_3288235_3289719

4. 6-Phospho-D-glucono-1,5-lactone lactonohydrolase, EC 3.1.1.31
   H2O + 6-phospho-D-glucono-1-5-lactone → H+ + 6-Phospho-D-gluconate  (cytosol)
   Genes: NC_019729_1_65229_65945

5. beta-D-Glucose-6-phosphate:NADP+ 1-oxoreductase, EC 1.1.1.49
   NADP + beta-D-Glucose 6-phosphate ⇌ H+ + NADPH + 6-phospho-D-glucono-1-5-lactone  (cytosol)
   Genes: NC_019729_1_3288235_3289719

6. D-glucose-6-phosphate:NADP+ 1-oxidoreductase, EC 1.1.1.49
   NADP + 6-O-phosphonato-alpha-D-glucopyranose ⇌ H+ + NADPH + 6-phospho-D-glucono-1-5-lactone  (cytosol)
   Genes: NC_019729_1_3288235_3289719

7. alpha-D-Glucose 6-phosphate ketol-isomerase, EC 5.3.1.9
   D-glucose-6-phosphate ⇌ beta-D-Glucose 6-phosphate  (cytosol)
   Genes: NC_019729_1_5842249_5843790

8. alpha-D-Glucose 6-phosphate ketol-isomerase, EC 5.3.1.9
   6-O-phosphonato-alpha-D-glucopyranose ⇌ 6-O-phosphonato-beta-D-fructofuranose  (cytosol)
   Genes: NC_019729_1_5842249_5843790

Genes: NC_019729_1_5842249_5843790, NC_019729_1_3288235_3289719, NC_019729_1_65229_65945